Glycosphingolipid biosynthesis-globo series in Homo sapiens
Subsystem of model_modified (SysBioChalmers/EnzymeConstrained_humanModels), a genome-scale metabolic model of Homo sapiens. It holds 10 reactions and 12 genes.

reaction | equation | compartment | EC | gene rule | PMID
Globotriaosylceramide 3-Beta-N-Acetylgalactosaminyltransferase | globotriaosylceramide + UDP-N-acetyl-D-galactosamine => globoside + UDP | lysosome | 2.4.1.79 | B3GALNT1 | -
HMR_0801 | LacCer pool + UDP-galactose => globotriaosylceramide + UDP | cytosol | 2.4.1.228 | A4GALT | -
Alpha-Galactosidase | globotriaosylceramide + H2O => galactose + LacCer pool | cytosol | 3.2.1.22 | GLA | -
Globotriaosylceramide 3-Beta-N-Acetylgalactosaminyltransferase | globotriaosylceramide + UDP-N-acetyl-D-galactosamine => globoside + UDP | cytosol | 2.4.1.79 | B3GALNT1 | -
Beta-N-Acetylhexosaminidase | globoside + H2O => globotriaosylceramide + N-acetylgalactosamine | cytosol | 3.2.1.52 | HEXB or HEXD or HEXA | -
HMR 0809 | globoside + UDP-galactose => galactosylgloboside + UDP | cytosol | 2.4.1.- | - | -
Beta-Galactoside Alpha-2, 3-Sialyltransferase | CMP-N-acetylneuraminate + galactosylgloboside => CMP + monosialylgalactosylgloboside | cytosol | 2.4.99.4 | ST3GAL1 or ST3GAL4 or ST3GAL2 | -
Alpha-N-Acetylneuraminate Alpha-2, 8-Sialyltransferase | monosialylgalactosylgloboside + UDP-N-acetyl-D-galactosamine => UDP + V3(NeuAc)2-Gb5Cer | cytosol | 2.4.99.8 | ST8SIA1 | -
Globoside Alpha-N-Acetylgalactosaminyltransferase | globoside + UDP-N-acetyl-D-galactosamine => IV3GalNAca-Gb4Cer + UDP | cytosol | 2.4.1.88 | GBGT1 | -
Alpha-N-Acetylgalactosaminidase | H2O + IV3GalNAca-Gb4Cer => globoside + N-acetylgalactosamine | cytosol | 3.2.1.49 | NAGA | -

Genes: A4GALT, GLA, B3GALNT1, HEXB, HEXD, HEXA, GBGT1, NAGA, ST3GAL1, ST3GAL4, ST3GAL2, ST8SIA1